Metabolic pathways - Paraneptunicella aestuarii (part 5 of 7)
KEGG pathway paew01100
Organism: Paraneptunicella aestuarii (Prokaryotes > Bacteria > other Gammaproteobacteria > Paraneptunicella)
Genes are placed on KEGG's reference pathway by orthology. The organism may not use every step.

[Polyamine biosynthesis, arginine => agmatine => putrescine => spermidine (module M00133, partly present)]
Step 4: S-Adenosylmethioninamine + Putrescine <=> Spermidine. S-Adenosylmethioninamine + Putrescine <=> 5'-Methylthioadenosine + Spermidine (R01920, EC 2.5.1.16). Catalysed by spermidine synthase: KIH87_18670.

[Acylglycerol degradation (module M00098, partly present)]
Step 1: Triacylglycerol <=> 1,2-Diacyl-sn-glycerol. Triacylglycerol + H2O <=> 1,2-Diacyl-sn-glycerol + Fatty acid (R02250, EC 3.1.1.3). Catalysed by triacylglycerol lipase: KIH87_16725.
Step 2: 1,2-Diacyl-sn-glycerol <=> 1-Acylglycerol. 1,2-Diacyl-sn-glycerol + H2O <=> 1-Acylglycerol + Fatty acid (R02687, EC 3.1.1.3). Catalysed by triacylglycerol lipase: KIH87_16725.
Step 3: 1-Acylglycerol <=> Glycerol. Reaction R01351. No gene is listed for this step.

[Aerobactin biosynthesis, lysine => aerobactin (module M00918, partly present)]
Step 1: L-Lysine <=> N6-Hydroxy-L-lysine. L-Lysine + Oxygen + NADPH + H+ <=> N6-Hydroxy-L-lysine + NADP+ + H2O (R00448, EC 1.14.13.59). Catalysed by lysine N6-hydroxylase: KIH87_11625.
Step 2: N6-Hydroxy-L-lysine <=> N6-Acetyl-N6-hydroxy-L-lysine. Reaction R03168. No gene is listed for this step.
Step 3: N6-Acetyl-N6-hydroxy-L-lysine + Citrate <=> N2-Citryl-N6-acetyl-N6-hydroxy-L-lysine. Reaction R10090. No gene is listed for this step.
Step 4: N2-Citryl-N6-acetyl-N6-hydroxy-L-lysine <=> Aerobactin. N2-Citryl-N6-acetyl-N6-hydroxy-L-lysine + N6-Acetyl-N6-hydroxy-L-lysine + ATP <=> Aerobactin + AMP + Diphosphate (R10091, EC 6.3.2.39). Catalysed by aerobactin synthase: KIH87_11585.

[GDP-DDmanHep biosynthesis, sedoheptulose-7P => GDP-DDmanHep (module M01028, partly present)]
Step 1: Sedoheptulose 7-phosphate <=> D-glycero-alpha-D-manno-Heptose 7-phosphate (R09769, EC 5.3.1.28). Catalysed by D-sedoheptulose 7-phosphate isomerase: KIH87_03905, KIH87_17365.
Step 2: D-glycero-alpha-D-manno-Heptose 7-phosphate <=> D-glycero-alpha-D-manno-Heptose 1,7-bisphosphate. Reaction R09770. No gene is listed for this step.
Step 3: D-glycero-alpha-D-manno-Heptose 1,7-bisphosphate <=> D-glycero-alpha-D-manno-Heptose 1-phosphate. D-glycero-alpha-D-manno-Heptose 1,7-bisphosphate + H2O <=> D-glycero-alpha-D-manno-Heptose 1-phosphate + Orthophosphate (R09771, EC 3.1.3.83). Catalysed by D-glycero-D-manno-heptose 1,7-bisphosphate phosphatase: gmhB.
Step 4: D-glycero-alpha-D-manno-Heptose 1-phosphate <=> GDP-D-glycero-alpha-D-manno-heptose. Reaction R09772. No gene is listed for this step.

[GDP-Man biosynthesis, Fru-6P => GDP-Man (module M01000, partly present)]
Step 1: D-Fructose 6-phosphate <=> D-Mannose 6-phosphate. D-Mannose 6-phosphate <=> D-Fructose 6-phosphate (R00772, EC 5.3.1.8). Catalysed by mannose-6-phosphate isomerase: KIH87_01535.
Step 2: D-Mannose 6-phosphate <=> D-Mannose 1-phosphate. Reaction R01818. No gene is listed for this step.
Step 3: D-Mannose 1-phosphate <=> GDP-mannose. GTP + D-Mannose 1-phosphate <=> Diphosphate + GDP-mannose (R00885, EC 2.7.7.13). Catalysed by mannose-1-phosphate guanylyltransferase: KIH87_04045.

[Further reactions]
3-Hydroxypropionyl-CoA <=> Propenoyl-CoA. 3-Hydroxypropionyl-CoA <=> Propenoyl-CoA + H2O (R03045, EC 4.2.1.17). Catalysed by 3-hydroxyacyl-CoA dehydrogenase / enoyl-CoA hydratase / 3-hydroxybutyryl-CoA epimerase: fadJ, KIH87_13440; 3-hydroxyacyl-CoA dehydrogenase / enoyl-CoA hydratase / 3-hydroxybutyryl-CoA epimerase / enoyl-CoA isomerase: fadB.
Propenoyl-CoA <=> Propanoyl-CoA. Propanoyl-CoA + NADP+ <=> Propenoyl-CoA + NADPH + H+ (R00919, EC 1.3.1.-). Catalysed by acrylyl-CoA reductase (NADPH): KIH87_13515.
2-Hydroxymuconate <=> gamma-Oxalocrotonate (R03966, EC 5.3.2.6). Catalysed by 4-oxalocrotonate tautomerase: pptA (KIH87_15835).
4-Hydroxy-2-oxopentanoate <=> Pyruvate + Acetaldehyde. Acetaldehyde + Pyruvate <=> 4-Hydroxy-2-oxopentanoate (R00750, EC 4.1.3.39). Catalysed by 4-hydroxy 2-oxovalerate aldolase: KIH87_15160.
2-Hydroxy-5-methyl-cis,cis-muconate <=> 2-Oxo-5-methyl-cis-muconate (R05389, EC 5.3.2.6). Catalysed by 4-oxalocrotonate tautomerase: pptA.
3-Oxo-OPC8-CoA <=> OPC6-CoA. OPC6-CoA + Acetyl-CoA <=> CoA + 3-Oxo-OPC8-CoA (R07891, EC 2.3.1.16). Catalysed by acetyl-CoA acyltransferase: fadA, fadI.
3-Oxo-OPC6-CoA <=> OPC4-CoA. OPC4-CoA + Acetyl-CoA <=> CoA + 3-Oxo-OPC6-CoA (R07895, EC 2.3.1.16). Catalysed by acetyl-CoA acyltransferase: fadA, fadI.
3-Oxo-OPC4-CoA <=> (+)-7-Isojasmonic acid CoA. (+)-7-Isojasmonic acid CoA + Acetyl-CoA <=> CoA + 3-Oxo-OPC4-CoA (R07899, EC 2.3.1.16). Catalysed by acetyl-CoA acyltransferase: fadA, fadI.
2-Oxoglutarate <=> L-Glutamate. L-Glutamate + NADP+ + H2O <=> 2-Oxoglutarate + Ammonia + NADPH + H+ (R00248, EC 1.4.1.13). Catalysed by glutamate synthase (NADPH) large chain: gltB (KIH87_17550); glutamate synthase (NADPH) small chain: KIH87_17545.
5'-Methylthioadenosine <=> 5-Methylthio-D-ribose. 5'-Methylthioadenosine + H2O <=> Adenine + 5-Methylthio-D-ribose (R01401, EC 3.2.2.9). Catalysed by adenosylhomocysteine nucleosidase: KIH87_03160.
5'-Methylthioadenosine <=> S-Methyl-5-thio-D-ribose 1-phosphate. 5'-Methylthioadenosine + Orthophosphate <=> Adenine + S-Methyl-5-thio-D-ribose 1-phosphate (R01402, EC 2.4.2.28). Catalysed by purine-nucleoside/S-methyl-5'-thioadenosine phosphorylase / adenosine deaminase: pgeF.
(S)-3-Hydroxy-3-methylglutaryl-CoA <=> (R)-Mevalonate. (R)-Mevalonate + CoA + 2 NADP+ <=> (S)-3-Hydroxy-3-methylglutaryl-CoA + 2 NADPH + 2 H+ (R02082, EC 1.1.1.34). Catalysed by hydroxymethylglutaryl-CoA reductase (NADPH): KIH87_09385, KIH87_14665.
trans-Anhydromevalonate 5-phosphate <=> Isopentenyl phosphate. trans-Anhydromevalonate 5-phosphate <=> Isopentenyl phosphate + CO2 (R12895, EC 4.1.1.126). Catalysed by flavin prenyltransferase: KIH87_18880.
5-Aminopentanoate <=> 5-Oxopentanoate. 5-Aminopentanoate + 2-Oxoglutarate <=> 5-Oxopentanoate + L-Glutamate (R02274, EC 2.6.1.48). Catalysed by 4-aminobutyrate aminotransferase / (S)-3-amino-2-methylpropionate transaminase / 5-aminovalerate transaminase: gabT.
5-Oxopentanoate <=> Glutarate. 5-Oxopentanoate + NAD+ + H2O <=> Glutarate + NADH + H+ (R02401, EC 1.2.1.20). Catalysed by succinate-semialdehyde dehydrogenase / glutarate-semialdehyde dehydrogenase: KIH87_04430.
(S)-2-Hydroxyglutarate <=> 2-Oxoglutarate. (S)-2-Hydroxyglutarate + Quinone <=> 2-Oxoglutarate + Hydroquinone (R12217, EC 1.1.5.13). Catalysed by (S)-2-hydroxyglutarate dehydrogenase: lhgO (KIH87_09250).
Glutaryl-CoA <=> Crotonoyl-CoA. Glutaryl-CoA + Electron-transferring flavoprotein <=> Crotonoyl-CoA + Reduced electron-transferring flavoprotein + CO2 (R02488, EC 1.3.8.6). Catalysed by glutaryl-CoA dehydrogenase: KIH87_02010.
L-Lysine <=> D-Lysine (R00460, EC 5.1.1.10). Catalysed by amino-acid racemase: KIH87_04400.
(R)-2-Hydroxyglutarate <=> 2-Oxoglutarate (R13036, EC 1.1.-.-). Catalysed by (R)-2-hydroxyglutarate dehydrogenase: KIH87_09100.
alpha-D-Sedoheptulopyranose 7-phosphate <=> 2-epi-5-epi-Valiolone. alpha-D-Sedoheptulopyranose 7-phosphate <=> 2-epi-5-epi-Valiolone + Orthophosphate (R10937, EC 4.2.3.152). Catalysed by 2-epi-5-epi-valiolone synthase: KIH87_05110.
1-epi-Valienol 7-phosphate <=> 1,7-Diphospho-1-epi-valienol (R11245). Catalysed by 1-epi-valienol-7-phosphate kinase: KIH87_05080.
1,7-Diphospho-1-epi-valienol <=> NDP-1-epi-valienol 7-phosphate. 1,7-Diphospho-1-epi-valienol + Nucleoside triphosphate <=> NDP-1-epi-valienol 7-phosphate + Diphosphate (R11246, EC 2.7.7.91). Catalysed by valienol-1-phosphate guanylyltransferase: KIH87_05090.
dTDP-4-amino-4,6-dideoxy-D-glucose + NDP-1-epi-valienol 7-phosphate <=> dTDP-acarviose-7-phosphate. NDP-1-epi-valienol 7-phosphate + dTDP-4-amino-4,6-dideoxy-D-glucose <=> dTDP-acarviose-7-phosphate (R11247, EC 2.4.-.-). Catalysed by glycosyltransferase AcbS: KIH87_05085.
Adenylyl-[sulfur-carrier protein] <=> Thiocarboxy-[sulfur-carrier protein]. [Enzyme]-S-sulfanylcysteine + Adenylyl-[sulfur-carrier protein] + Reduced acceptor <=> AMP + Thiocarboxy-[sulfur-carrier protein] + [Enzyme]-cysteine + Acceptor (R07461, EC 2.8.1.4). Catalysed by tRNA uracil 4-sulfurtransferase: thiI (KIH87_12490).
Thiamin monophosphate <=> Thiamin diphosphate. ATP + Thiamin monophosphate <=> ADP + Thiamin diphosphate (R00617, EC 2.7.4.16). Catalysed by thiamine-monophosphate kinase: thiL (KIH87_12565).
Demethylmenaquinol <=> Menaquinol. Demethylmenaquinol + S-Adenosyl-L-methionine <=> Menaquinol + S-Adenosyl-L-homocysteine (R09736, EC 2.1.1.163). Catalysed by demethylmenaquinone methyltransferase / 2-methoxy-6-polyprenyl-1,4-benzoquinol methylase: ubiE.
N-Acetyl-L-2-amino-6-oxopimelate <=> N6-Acetyl-LL-2,6-diaminoheptanedioate. N6-Acetyl-LL-2,6-diaminoheptanedioate + 2-Oxoglutarate <=> N-Acetyl-L-2-amino-6-oxopimelate + L-Glutamate (R04467, EC 2.6.1.-). Catalysed by aminotransferase: KIH87_03385.
Cob(II)yrinate a,c diamide <=> Adenosyl cobyrinate a,c diamide. 2 ATP + 2 Cob(II)yrinate a,c diamide + [Reduced NADPH---hemoprotein reductase] <=> 2 Triphosphate + 2 Adenosyl cobyrinate a,c diamide + [Oxidized NADPH---hemoprotein reductase] (R12184, EC 2.5.1.17). Catalysed by cob(I)alamin adenosyltransferase: cobO (KIH87_13705).
Adenosyl cobyrinate hexaamide <=> Adenosyl cobinamide. ATP + Adenosyl cobyrinate hexaamide + (R)-1-Aminopropan-2-ol <=> ADP + Orthophosphate + Adenosyl cobinamide (R07302, EC 6.3.1.10). Catalysed by adenosylcobinamide-phosphate synthase: KIH87_03155.
Adenosyl cobyrinate hexaamide <=> Adenosyl cobinamide phosphate. Adenosyl cobyrinate hexaamide + D-1-Aminopropan-2-ol O-phosphate + ATP <=> Adenosyl cobinamide phosphate + ADP + Orthophosphate (R06529, EC 6.3.1.10). Catalysed by adenosylcobinamide-phosphate synthase: KIH87_03155.
trans-3-Hydroxycinnamate <=> trans-2,3-Dihydroxycinnamate. trans-3-Hydroxycinnamate + Oxygen + NADH + H+ <=> trans-2,3-Dihydroxycinnamate + H2O + NAD+ (R06787, EC 1.14.13.127). Catalysed by 3-(3-hydroxy-phenyl)propionate hydroxylase: KIH87_12060.
Coproporphyrin III <=> Fe-coproporphyrin III. Fe-coproporphyrin III + 2 H+ <=> Coproporphyrin III + Fe2+ (R11329, EC 4.99.1.9). Catalysed by protoporphyrin/coproporphyrin ferrochelatase: KIH87_17280.
Oxaloacetate <=> L-Aspartate. L-Aspartate + 2-Oxoglutarate <=> Oxaloacetate + L-Glutamate (R00355, EC 2.6.1.1). Catalysed by aspartate aminotransferase: KIH87_16080; aspartate aminotransferase: KIH87_09260.
Anthraniloyl-CoA <=> 2-Methylquinolin-4-ol. Anthraniloyl-CoA + 2 Malonyl-CoA <=> 2-Methylquinolin-4-ol + 3 CO2 + 3 CoA (R12049, EC 2.3.1.-). Catalysed by acyl carrier protein: acpP (KIH87_03940), acpP (KIH87_08775).
Valienone <=> Valienone 7-phosphate. Valienone + ATP <=> Valienone 7-phosphate + ADP (R11234, EC 2.7.1.214). Catalysed by C7-cyclitol 7-kinase: KIH87_05095.
Indoleglycerol phosphate <=> Indole. Indoleglycerol phosphate <=> Indole + D-Glyceraldehyde 3-phosphate (R02340, EC 4.2.1.20). Catalysed by tryptophan synthase alpha chain: trpA; tryptophan synthase beta chain: trpB.
Acetate <=> Acetyl-CoA. ATP + Acetate + CoA <=> AMP + Diphosphate + Acetyl-CoA (R00235, EC 6.2.1.1). Catalysed by acetyl-CoA synthetase: acs (KIH87_09555), acs (KIH87_12620).
5,10-Methylenetetrahydrofolate <=> 5-Methyltetrahydrofolate. 5-Methyltetrahydrofolate + NAD+ <=> 5,10-Methylenetetrahydrofolate + NADH + H+ (R07168, EC 1.5.1.54). Catalysed by methylenetetrahydrofolate reductase (NADH): metF (KIH87_18640).
O-Phospho-L-serine <=> N-[(2S)-2-Amino-2-carboxyethyl]-L-glutamate. O-Phospho-L-serine + L-Glutamate <=> N-[(2S)-2-Amino-2-carboxyethyl]-L-glutamate + Orthophosphate (R11705, EC 2.5.1.140). Catalysed by N-(2-amino-2-carboxyethyl)-L-glutamate synthase: sbnA (KIH87_09825).
Thiamin monophosphate <=> Thiamine. Thiamin monophosphate + H2O <=> Thiamine + Orthophosphate (R02135, EC 3.1.3.1, 3.1.3.100). Catalysed by alkaline phosphatase: KIH87_06980, KIH87_06985; ribosome biogenesis GTPase / thiamine phosphate phosphatase: rsgA (KIH87_05210), rsgA (KIH87_19095).
L-Tryptophan <=> Tryptamine. L-Tryptophan <=> Tryptamine + CO2 (R00685, EC 4.1.1.105, 4.1.1.28). Catalysed by aromatic-L-amino-acid/L-tryptophan decarboxylase: KIH87_19275.
UDP-N-acetyl-alpha-D-glucosamine <=> UDP-2-acetamido-2,6-dideoxy-beta-L-arabino-hexos-4-ulose. UDP-N-acetyl-alpha-D-glucosamine <=> UDP-2-acetamido-2,6-dideoxy-beta-L-arabino-hexos-4-ulose + H2O (R09697, EC 4.2.1.115). Catalysed by UDP-N-acetylglucosamine 4,6-dehydratase: pseB (KIH87_03820).
UDP-N-acetyl-alpha-D-glucosamine <=> UDP-2-acetamido-4-dehydro-2,6-dideoxyglucose. UDP-N-acetyl-alpha-D-glucosamine <=> UDP-2-acetamido-4-dehydro-2,6-dideoxyglucose + H2O (R10266, EC 4.2.1.135). Catalysed by UDP-N-acetylglucosamine 4,6-dehydratase: KIH87_04735.
2-trans,6-trans-Farnesal <=> Farnesoic acid. 2-trans,6-trans-Farnesal + NAD+ + H2O <=> Farnesoic acid + NADH + H+ (R08146, EC 1.2.1.3). Catalysed by aldehyde dehydrogenase (NAD+): KIH87_00980.
Starch <=> Maltodextrin. Starch + n H2O <=> (n+1) Maltodextrin (R11261, EC 3.2.1.68). Catalysed by isoamylase: glgX (KIH87_08875).
L-Threonine <=> 2-Oxobutanoate. L-Threonine <=> 2-Oxobutanoate + Ammonia (R00996, EC 4.3.1.19). Catalysed by threonine dehydratase: ilvA (KIH87_00815), KIH87_04290.
S-Adenosyl-L-homocysteine <=> S-Ribosyl-L-homocysteine. S-Adenosyl-L-homocysteine + H2O <=> S-Ribosyl-L-homocysteine + Adenine (R00194, EC 3.2.2.9). Catalysed by adenosylhomocysteine nucleosidase: KIH87_03160.
L-Tryptophan <=> 7-Chloro-L-tryptophan. L-Tryptophan + FADH2 + Cl- + Oxygen + H+ <=> 7-Chloro-L-tryptophan + FAD + 2 H2O (R09570, EC 1.14.19.9). Catalysed by tryptophan 7-halogenase: KIH87_08450, KIH87_09625, KIH87_13405, KIH87_13420.
N-Acetyl-D-mannosamine 6-phosphate <=> N-Acetylneuraminate 9-phosphate. N-Acetylneuraminate 9-phosphate + Orthophosphate <=> N-Acetyl-D-mannosamine 6-phosphate + Phosphoenolpyruvate + H2O (R04435, EC 2.5.1.56). Catalysed by N-acetylneuraminate synthase: KIH87_04060.
L-Tyrosine <=> Tyramine. L-Tyrosine <=> Tyramine + CO2 (R00736, EC 4.1.1.28). Catalysed by aromatic-L-amino-acid/L-tryptophan decarboxylase: KIH87_19275.
Ammonia <=> L-Glutamine. ATP + L-Glutamate + Ammonia <=> ADP + Orthophosphate + L-Glutamine (R00253, EC 6.3.1.2). Catalysed by glutamine synthetase: glnA (KIH87_17470).
Pseudaminic acid <=> CMP-pseudaminic acid. Pseudaminic acid + CTP <=> CMP-pseudaminic acid + Diphosphate (R09843, EC 2.7.7.81). Catalysed by pseudaminic acid cytidylyltransferase: pseF (KIH87_03830).
(2R)-3-Sulfolactate <=> 3-Sulfopyruvate. (2R)-3-Sulfolactate + NAD+ <=> 3-Sulfopyruvate + NADH + H+ (R07136, EC 1.1.1.37). Catalysed by malate dehydrogenase: mdh.
L-Aspartate 4-semialdehyde <=> L-2,4-Diaminobutanoate. L-Glutamate + L-Aspartate 4-semialdehyde <=> 2-Oxoglutarate + L-2,4-Diaminobutanoate (R06977, EC 2.6.1.76). Catalysed by diaminobutyrate-2-oxoglutarate transaminase: ectB (KIH87_06405).
3-Oxopropanoate <=> Acetyl-CoA. 3-Oxopropanoate + CoA + NAD+ <=> Acetyl-CoA + CO2 + NADH + H+ (R00705, EC 1.2.1.18, 1.2.1.27). Catalysed by malonate-semialdehyde dehydrogenase (acetylating) / methylmalonate-semialdehyde dehydrogenase: KIH87_07975, KIH87_18265.
3-Oxopropanoate <=> Acetyl-CoA. 3-Oxopropanoate + CoA + NADP+ <=> Acetyl-CoA + CO2 + NADPH + H+ (R00706, EC 1.2.1.18). Catalysed by malonate-semialdehyde dehydrogenase (acetylating) / methylmalonate-semialdehyde dehydrogenase: KIH87_07975, KIH87_18265.
N-Acylsphingosine <=> Sphingosine. N-Acylsphingosine + H2O <=> Fatty acid + Sphingosine (R01494, EC 3.5.1.23). Catalysed by neutral ceramidase: KIH87_04480.
Reduced FMN <=> FMN. Reduced FMN + NAD+ <=> FMN + NADH + H+ (R05705, EC 1.5.1.41). Catalysed by NAD(P)H-flavin reductase: fre (KIH87_02285).
L-Xylulose 5-phosphate <=> L-Ribulose 5-phosphate. L-Ribulose 5-phosphate <=> L-Xylulose 5-phosphate (R03244, EC 5.1.3.22). Catalysed by L-ribulose-5-phosphate 3-epimerase: KIH87_04080.
1-Dephospho-KDO2-lipid A <=> 1-PEtN-KDO2-lipid A. Phosphatidylethanolamine + 1-Dephospho-KDO2-lipid A <=> Diacylglycerol + 1-PEtN-KDO2-lipid A (R12202, EC 2.7.8.43). Catalysed by lipid A ethanolaminephosphotransferase: KIH87_02870.
L-Serine <=> Pyruvate. L-Serine <=> Pyruvate + Ammonia (R00220, EC 4.3.1.17, 4.3.1.19). Catalysed by L-serine dehydratase: KIH87_07680; threonine dehydratase: ilvA, KIH87_04290.
3-Aminopropanal <=> beta-Alanine. 3-Aminopropanal + NAD+ + H2O <=> beta-Alanine + NADH + H+ (R00904, EC 1.2.1.3). Catalysed by aldehyde dehydrogenase (NAD+): KIH87_00980.
8-Amino-7-(carboxyamino)nonanoate <=> Dethiobiotin. 8-Amino-7-(carboxyamino)nonanoate + ATP <=> Dethiobiotin + ADP + Orthophosphate (R12934, EC 6.3.3.3). Catalysed by dethiobiotin synthetase: bioD.
dTDP-glucose <=> dTDP-4-oxo-6-deoxy-D-glucose. dTDP-glucose <=> dTDP-4-oxo-6-deoxy-D-glucose + H2O (R06513, EC 4.2.1.46). Catalysed by dTDP-glucose 4,6-dehydratase: KIH87_03910.
1D-myo-Inositol 3-phosphate <=> myo-Inositol. 1D-myo-Inositol 3-phosphate + H2O <=> myo-Inositol + Orthophosphate (R01187, EC 3.1.3.25). Catalysed by myo-inositol-1(or 4)-monophosphatase: suhB (KIH87_03450).
N4-Acetylaminobutanal <=> 4-Acetamidobutanoate. N4-Acetylaminobutanal + NAD+ + H2O <=> 4-Acetamidobutanoate + NADH + H+ (R05050, EC 1.2.1.3). Catalysed by aldehyde dehydrogenase (NAD+): KIH87_00980.
5-Hydroxy-L-tryptophan <=> Serotonin. 5-Hydroxy-L-tryptophan <=> Serotonin + CO2 (R02701, EC 4.1.1.28). Catalysed by aromatic-L-amino-acid/L-tryptophan decarboxylase: KIH87_19275.
3,4-Dihydroxy-L-phenylalanine <=> Dopamine. 3,4-Dihydroxy-L-phenylalanine <=> Dopamine + CO2 (R02080, EC 4.1.1.28). Catalysed by aromatic-L-amino-acid/L-tryptophan decarboxylase: KIH87_19275.
(S)-Malate <=> Pyruvate + CO2. (S)-Malate + NADP+ <=> Pyruvate + CO2 + NADPH + H+ (R00216, EC 1.1.1.40). Catalysed by malate dehydrogenase (oxaloacetate-decarboxylating)(NADP+): KIH87_02110.
UDP-alpha-D-galactose <=> UDP-glucose. UDP-glucose <=> UDP-alpha-D-galactose (R00291, EC 5.1.3.2). Catalysed by UDP-glucose 4-epimerase: KIH87_04765, KIH87_06730.
sn-Glycerol 3-phosphate <=> 1-Acyl-sn-glycerol 3-phosphate. sn-Glycerol 3-phosphate + Acyl-CoA <=> 1-Acyl-sn-glycerol 3-phosphate + CoA (R00851, EC 2.3.1.15). Catalysed by glycerol-3-phosphate O-acyltransferase: plsB (KIH87_00350).
1,2-Diacyl-sn-glycerol <=> Triacylglycerol. Triacylglycerol + CoA <=> 1,2-Diacyl-sn-glycerol + Acyl-CoA (R02251, EC 2.3.1.20). Catalysed by wax synthase / diacylglycerol O-acyltransferase: KIH87_05180, KIH87_14675.
dTDP-4-oxo-6-deoxy-D-glucose <=> dTDP-4-amino-4,6-dideoxy-D-glucose. dTDP-4-amino-4,6-dideoxy-D-glucose + 2-Oxoglutarate <=> dTDP-4-oxo-6-deoxy-D-glucose + L-Glutamate (R02773, EC 2.6.1.33). Catalysed by dTDP-4-amino-4,6-dideoxy-D-glucose transaminase: KIH87_05075.
dTDP-4-dehydro-beta-L-rhamnose <=> dTDP-L-rhamnose. dTDP-L-rhamnose + NADP+ <=> dTDP-4-dehydro-beta-L-rhamnose + NADPH + H+ (R02777, EC 1.1.1.133). Catalysed by dTDP-4-dehydrorhamnose reductase: KIH87_14820.
2,5-Dioxopentanoate <=> 2-Oxoglutarate. 2,5-Dioxopentanoate + NADP+ + H2O <=> 2-Oxoglutarate + NADPH + H+ (R00264, EC 1.2.1.3). Catalysed by aldehyde dehydrogenase (NAD+): KIH87_00980.
(S)-1-Pyrroline-5-carboxylate <=> L-Proline. L-Proline + NAD+ <=> (S)-1-Pyrroline-5-carboxylate + NADH + H+ (R01248, EC 1.5.1.2). Catalysed by pyrroline-5-carboxylate reductase: KIH87_05350.
UDP-N-acetyl-D-galactosamine <=> UDP-N-acetyl-D-galactosaminuronic acid. UDP-N-acetyl-D-galactosamine + 2 NAD+ + H2O <=> UDP-N-acetyl-D-galactosaminuronic acid + 2 NADH + 2 H+ (R06894, EC 1.1.1.-). Catalysed by UDP-N-acetyl-D-glucosamine/UDP-N-acetyl-D-galactosamine dehydrogenase: KIH87_04750.
Prephenate <=> 3-(4-Hydroxyphenyl)pyruvate. Prephenate + NAD+ <=> 3-(4-Hydroxyphenyl)pyruvate + CO2 + NADH + H+ (R01728, EC 1.3.1.12). Catalysed by chorismate mutase / prephenate dehydrogenase: tyrA.
L-Ornithine <=> D-Ornithine (R00672, EC 5.1.1.10). Catalysed by amino-acid racemase: KIH87_04400.
L-Arogenate <=> L-Phenylalanine. L-Arogenate <=> L-Phenylalanine + H2O + CO2 (R00691, EC 4.2.1.51). Catalysed by chorismate mutase / prephenate dehydratase: pheA.
N-Acetyl-D-mannosamine <=> N-Acetylneuraminate. N-Acetylneuraminate + Orthophosphate <=> N-Acetyl-D-mannosamine + Phosphoenolpyruvate + H2O (R01804, EC 2.5.1.56). Catalysed by N-acetylneuraminate synthase: KIH87_04060.
L-Ornithine <=> Putrescine. L-Ornithine <=> Putrescine + CO2 (R00670, EC 4.1.1.17). Catalysed by ornithine decarboxylase: KIH87_02060.
Hexadecanoic acid <=> Palmitoyl-CoA. ATP + Hexadecanoic acid + CoA <=> AMP + Palmitoyl-CoA + Diphosphate (R01280, EC 6.2.1.3). Catalysed by long-chain-fatty-acid---CoA ligase: fadD (KIH87_05520), KIH87_13430.
D-Ribose 5-phosphate <=> 5-Phospho-alpha-D-ribose 1-diphosphate. ATP + D-Ribose 5-phosphate <=> AMP + 5-Phospho-alpha-D-ribose 1-diphosphate (R01049, EC 2.7.6.1). Catalysed by ribose-phosphate pyrophosphokinase: KIH87_07530, KIH87_09775.
2-Oxoadipate <=> Glutaryl-CoA. 2-Oxoadipate + CoA + NAD+ <=> Glutaryl-CoA + CO2 + NADH + H+ (R01933, EC 1.2.1.-). Catalysed by dihydrolipoyl dehydrogenase: lpdA; 2-oxoglutarate dehydrogenase E2 component (dihydrolipoamide succinyltransferase): odhB.
Malonyl-[acyl-carrier protein] + Hexadecanoyl-[acp] <=> 3-Oxostearoyl-[acp]. Hexadecanoyl-[acp] + Malonyl-[acyl-carrier protein] <=> 3-Oxostearoyl-[acp] + Acyl-carrier protein + CO2 (R07762, EC 2.3.1.179, 2.3.1.41). Catalysed by 3-oxoacyl-[acyl-carrier-protein] synthase I: fabB; 3-oxoacyl-[acyl-carrier-protein] synthase II: fabF.
3-Oxostearoyl-[acp] <=> (3R)-3-Hydroxyoctadecanoyl-[acyl-carrier protein]. 3-Oxostearoyl-[acp] + NADPH + H+ <=> (3R)-3-Hydroxyoctadecanoyl-[acyl-carrier protein] + NADP+ (R07763, EC 1.1.1.100). Catalysed by 3-oxoacyl-[acyl-carrier protein] reductase: KIH87_03860, KIH87_04085, KIH87_07995, fabG, KIH87_12165.
(3R)-3-Hydroxyoctadecanoyl-[acyl-carrier protein] <=> (2E)-Octadecenoyl-[acp]. (3R)-3-Hydroxyoctadecanoyl-[acyl-carrier protein] <=> (2E)-Octadecenoyl-[acp] + H2O (R07764, EC 2.3.1.-, 4.2.1.-). Catalysed by 3-hydroxyacyl-[acyl-carrier-protein] dehydratase: fabZ.
Retinol <=> Retinal. Retinol + NAD+ <=> Retinal + NADH + H+ (R02124, EC 1.1.1.1). Catalysed by S-(hydroxymethyl)glutathione dehydrogenase / alcohol dehydrogenase: KIH87_12635.
CoA <=> Acyl-carrier protein. CoA + Apo-[acyl-carrier protein] <=> Adenosine 3',5'-bisphosphate + Acyl-carrier protein (R01625, EC 2.7.8.7). Catalysed by holo-[acyl-carrier protein] synthase: KIH87_04355; enterobactin synthetase component D / holo-[acyl-carrier protein] synthase: KIH87_19170.
Pantetheine 4'-phosphate <=> Dephospho-CoA. Dephospho-CoA + H2O <=> Pantetheine 4'-phosphate + AMP (R03036, EC 3.6.1.9). Catalysed by nucleoside triphosphate diphosphatase: mazG (KIH87_04395).
Acetoacetyl-CoA <=> Acetoacetate. Succinyl-CoA + Acetoacetate <=> Succinate + Acetoacetyl-CoA (R00410, EC 2.8.3.5). Catalysed by 3-oxoacid CoA-transferase subunit A: KIH87_07655; 3-oxoacid CoA-transferase subunit B: KIH87_07650.
(S)-3-Hydroxybutanoyl-CoA <=> (R)-3-Hydroxybutanoyl-CoA (R03276, EC 5.1.2.3). Catalysed by 3-hydroxyacyl-CoA dehydrogenase / enoyl-CoA hydratase / 3-hydroxybutyryl-CoA epimerase: fadJ, KIH87_13440; 3-hydroxyacyl-CoA dehydrogenase / enoyl-CoA hydratase / 3-hydroxybutyryl-CoA epimerase / enoyl-CoA isomerase: fadB.
(R)-3-Hydroxybutanoyl-CoA <=> Poly-beta-hydroxybutyrate. n (R)-3-Hydroxybutanoyl-CoA <=> Poly-beta-hydroxybutyrate + n CoA (R04254, EC 2.3.1.304). Catalysed by poly[(R)-3-hydroxyalkanoate] polymerase subunit PhaC: phaC (KIH87_11385).
Poly-beta-hydroxybutyrate <=> (R)-3-((R)-3-Hydroxybutanoyloxy)butanoate. Poly-beta-hydroxybutyrate + H2O <=> Poly[(R)-3-hydroxybutanoate]x + (R)-3-((R)-3-Hydroxybutanoyloxy)butanoate (R05118, EC 3.1.1.75). Catalysed by poly(3-hydroxybutyrate) depolymerase: phaZ (KIH87_11400), KIH87_19245.
Crotonoyl-CoA <=> Butanoyl-CoA. Butanoyl-CoA + NAD+ <=> Crotonoyl-CoA + NADH + H+ (R01171, EC 1.3.1.44). Catalysed by enoyl-[acyl-carrier protein] reductase / trans-2-enoyl-CoA reductase (NAD+): KIH87_04185.
3-Oxopropanoate <=> beta-Alanine. L-Alanine + 3-Oxopropanoate <=> Pyruvate + beta-Alanine (R00907, EC 2.6.1.18). Catalysed by beta-alanine--pyruvate transaminase: KIH87_18260.
3-Oxopropanoate <=> beta-Alanine. beta-Alanine + 2-Oxoglutarate <=> 3-Oxopropanoate + L-Glutamate (R00908, EC 2.6.1.19). Catalysed by 4-aminobutyrate aminotransferase / (S)-3-amino-2-methylpropionate transaminase / 5-aminovalerate transaminase: gabT.
Propanoyl-CoA <=> 2-Methylacetoacetyl-CoA. Propanoyl-CoA + Acetyl-CoA <=> CoA + 2-Methylacetoacetyl-CoA (R00927, EC 2.3.1.16). Catalysed by acetyl-CoA acyltransferase: fadA, fadI.
Propanoyl-CoA <=> Enzyme N6-(S-propyldihydrolipoyl)lysine. Propanoyl-CoA + Enzyme N6-(dihydrolipoyl)lysine <=> CoA + Enzyme N6-(S-propyldihydrolipoyl)lysine (R10998, EC 2.3.1.168). Catalysed by 2-oxoisovalerate dehydrogenase E2 component (dihydrolipoyl transacylase): KIH87_08225.
L-Glutamate <=> L-Glutamine. L-Glutamine + H2O <=> L-Glutamate + Ammonia (R00256, EC 6.3.5.5). Catalysed by carbamoyl-phosphate synthase large subunit: carB; carbamoyl-phosphate synthase small subunit: carA.
2-Oxoglutarate <=> L-Glutamate. 2 L-Glutamate + NADP+ <=> L-Glutamine + 2-Oxoglutarate + NADPH + H+ (R00114, EC 1.4.1.13). Catalysed by glutamate synthase (NADPH) large chain: gltB; glutamate synthase (NADPH) small chain: KIH87_17545.
L-Glutamate <=> (S)-1-Pyrroline-5-carboxylate. (S)-1-Pyrroline-5-carboxylate + NAD+ + 2 H2O <=> L-Glutamate + NADH + H+ (R00707, EC 1.2.1.88). Catalysed by RHH-type transcriptional regulator, proline utilization regulon repressor / proline dehydrogenase / delta 1-pyrroline-5-carboxylate dehydrogenase: putA.
2-Oxoglutarate <=> L-Glutamate. L-Glutamate + NAD+ + H2O <=> 2-Oxoglutarate + Ammonia + NADH + H+ (R00243, EC 1.4.1.2). Catalysed by glutamate dehydrogenase: KIH87_10345.
Glyoxylate <=> Glycolate. Glycolate + NADP+ <=> Glyoxylate + NADPH + H+ (R00465, EC 1.1.1.79). Catalysed by glyoxylate/hydroxypyruvate reductase: KIH87_04250.
(4R)-4-Hydroxy-2-oxoglutarate <=> L-erythro-4-Hydroxyglutamate. L-erythro-4-Hydroxyglutamate + 2-Oxoglutarate <=> (4R)-4-Hydroxy-2-oxoglutarate + L-Glutamate (R05052, EC 2.6.1.1). Catalysed by aspartate aminotransferase: KIH87_16080; aspartate aminotransferase: KIH87_09260.
L-erythro-4-Hydroxyglutamate <=> L-1-Pyrroline-3-hydroxy-5-carboxylate. L-1-Pyrroline-3-hydroxy-5-carboxylate + NAD+ + 2 H2O <=> L-erythro-4-Hydroxyglutamate + NADH + H+ (R04444, EC 1.2.1.88). Catalysed by RHH-type transcriptional regulator, proline utilization regulon repressor / proline dehydrogenase / delta 1-pyrroline-5-carboxylate dehydrogenase: putA.
L-erythro-4-Hydroxyglutamate <=> L-1-Pyrroline-3-hydroxy-5-carboxylate. L-1-Pyrroline-3-hydroxy-5-carboxylate + NADP+ + 2 H2O <=> L-erythro-4-Hydroxyglutamate + NADPH + H+ (R04445, EC 1.2.1.88). Catalysed by RHH-type transcriptional regulator, proline utilization regulon repressor / proline dehydrogenase / delta 1-pyrroline-5-carboxylate dehydrogenase: putA.
L-erythro-4-Hydroxyglutamate <=> L-4-Hydroxyglutamate semialdehyde. L-erythro-4-Hydroxyglutamate + NADH + H+ <=> L-4-Hydroxyglutamate semialdehyde + NAD+ + H2O (R05051, EC 1.2.1.88). Catalysed by RHH-type transcriptional regulator, proline utilization regulon repressor / proline dehydrogenase / delta 1-pyrroline-5-carboxylate dehydrogenase: putA.
(4R)-4-Hydroxy-2-oxoglutarate <=> L-erythro-4-Hydroxyglutamate. D-Aspartate + (4R)-4-Hydroxy-2-oxoglutarate <=> Oxaloacetate + L-erythro-4-Hydroxyglutamate (R05053, EC 2.6.1.21). Catalysed by D-alanine transaminase: KIH87_11070.
L-Serine + Glyoxylate <=> Glycine + Hydroxypyruvate. L-Serine + Pyruvate <=> Hydroxypyruvate + L-Alanine (R00585, EC 2.6.1.51). Catalysed by alanine-glyoxylate transaminase / serine-glyoxylate transaminase / serine-pyruvate transaminase: KIH87_06340.
Glycine <=> L-2-Amino-3-oxobutanoic acid. Acetyl-CoA + Glycine <=> CoA + L-2-Amino-3-oxobutanoic acid (R00371, EC 2.3.1.29). Catalysed by glycine C-acetyltransferase: KIH87_00315.
L-Threonine <=> L-2-Amino-3-oxobutanoic acid. L-Threonine + NAD+ <=> L-2-Amino-3-oxobutanoic acid + NADH + H+ (R01465, EC 1.1.1.103). Catalysed by threonine 3-dehydrogenase: tdh (KIH87_00320).
L-Aspartate <=> N-Acetyl-L-aspartate. N-Acetyl-L-aspartate + H2O <=> Acetate + L-Aspartate (R00488, EC 3.5.1.15). Catalysed by aspartoacylase: KIH87_01125.
Acetate <=> Acetyl adenylate. ATP + Acetate <=> Diphosphate + Acetyl adenylate (R00316, EC 6.2.1.1). Catalysed by acetyl-CoA synthetase: acs.
Acetyl adenylate <=> Acetyl-CoA. Acetyl adenylate + CoA <=> AMP + Acetyl-CoA (R00236, EC 6.2.1.1). Catalysed by acetyl-CoA synthetase: acs.
Acetaldehyde <=> Acetate. Acetaldehyde + NAD+ + H2O <=> Acetate + NADH + H+ (R00710, EC 1.2.1.3). Catalysed by aldehyde dehydrogenase (NAD+): KIH87_00980.
Acetyl phosphate <=> Acetate. Acetyl phosphate + H2O <=> Acetate + Orthophosphate (R00317, EC 3.6.1.7). Catalysed by acylphosphatase: yccX (KIH87_10835).
Pyruvate <=> Acetyl-CoA. Pyruvate + CoA + NAD+ <=> Acetyl-CoA + CO2 + NADH + H+ (R00209, EC 1.2.1.104). Catalysed by pyruvate dehydrogenase E1 component: aceE (KIH87_15430); dihydrolipoyl dehydrogenase: lpdA; pyruvate dehydrogenase E2 component (dihydrolipoyllysine-residue acetyltransferase): aceF (KIH87_15425).
Pyruvate <=> L-Cysteine. L-Cysteine + H2O <=> Hydrogen sulfide + Pyruvate + Ammonia (R00782, EC 4.4.1.13, 4.4.1.28). Catalysed by cysteine-S-conjugate beta-lyase: KIH87_18840; L-cysteine desulfidase: KIH87_18800.
L-Cystine <=> Thiocysteine. L-Cystine + H2O <=> Pyruvate + Ammonia + Thiocysteine (R02408, EC 4.4.1.13). Catalysed by cysteine-S-conjugate beta-lyase: KIH87_18840.
L-Cysteate <=> 3-Sulfopyruvate. L-Cysteate + 2-Oxoglutarate <=> 3-Sulfopyruvate + L-Glutamate (R02433, EC 2.6.1.1). Catalysed by aspartate aminotransferase: KIH87_16080; aspartate aminotransferase: KIH87_09260.
Pyruvate <=> D-Alanine. D-Alanine + 2-Oxoglutarate <=> Pyruvate + D-Glutamate (R01148, EC 2.6.1.21). Catalysed by D-alanine transaminase: KIH87_11070.
D-Alanine <=> D-Alanyl-D-alanine. ATP + 2 D-Alanine <=> ADP + Orthophosphate + D-Alanyl-D-alanine (R01150, EC 6.3.2.4). Catalysed by D-alanine-D-alanine ligase: KIH87_15540.
Pyruvate <=> D-Alanine. D-Amino acid + Pyruvate <=> 2-Oxo acid + D-Alanine (R01344, EC 2.6.1.21). Catalysed by D-alanine transaminase: KIH87_11070.
Pyruvate <=> Mercaptopyruvate. Mercaptopyruvate + Thioredoxin <=> Hydrogen sulfide + Pyruvate + Thioredoxin disulfide (R03105, EC 2.8.1.2). Catalysed by thiosulfate/3-mercaptopyruvate sulfurtransferase: KIH87_13330.
L-Cysteine <=> D-Cysteine (R00903, EC 5.1.1.10). Catalysed by amino-acid racemase: KIH87_04400.
3-Sulfinylpyruvate <=> 3-Sulfino-L-alanine. 3-Sulfino-L-alanine + 2-Oxoglutarate <=> 3-Sulfinylpyruvate + L-Glutamate (R02619, EC 2.6.1.1). Catalysed by aspartate aminotransferase: KIH87_16080; aspartate aminotransferase: KIH87_09260.
L-Cysteine + [Enzyme]-cysteine <=> [Enzyme]-S-sulfanylcysteine. [Enzyme]-cysteine + L-Cysteine <=> [Enzyme]-S-sulfanylcysteine + L-Alanine (R07460, EC 2.8.1.7). Catalysed by cysteine desulfurase: KIH87_03475.
Mercaptopyruvate <=> L-Cysteine. L-Cysteine + 2-Oxoglutarate <=> Mercaptopyruvate + Glutamate (R00896, EC 2.6.1.1). Catalysed by aspartate aminotransferase: KIH87_16080; aspartate aminotransferase: KIH87_09260.
Methylglyoxal <=> Hydroxyacetone. Methylglyoxal + NADPH + H+ <=> Hydroxyacetone + NADP+ (R02528, EC 1.1.1.-). Catalysed by NADP-dependent alcohol dehydrogenase: KIH87_06645.
Phosphoenolpyruvate <=> Pyruvate. Nucleoside triphosphate + Pyruvate <=> NDP + Phosphoenolpyruvate (R02320, EC 2.7.1.40). Catalysed by pyruvate kinase: pyk.
Oxaloacetate <=> L-Aspartate. L-Aspartate + H2O + Oxygen <=> Oxaloacetate + Ammonia + Hydrogen peroxide (R00357, EC 1.4.3.16). Catalysed by L-aspartate oxidase: nadB.
Oxaloacetate <=> Pyruvate. Oxaloacetate + 2 Sodium cation <=> Pyruvate + CO2 + 2 Sodium cation (R12212, EC 7.2.4.2). Catalysed by oxaloacetate decarboxylase (Na+ extruding) subunit alpha: oadA (KIH87_13075); oxaloacetate decarboxylase (Na+ extruding) subunit gamma: KIH87_13080; carboxybiotin decarboxylase: KIH87_13070.
2-Oxoglutarate <=> Succinyl-CoA. 2-Oxoglutarate + CoA + NAD+ <=> Succinyl-CoA + CO2 + NADH + H+ (R08549, EC 1.2.1.105). Catalysed by 2-oxoglutarate dehydrogenase E1 component: KIH87_09600; dihydrolipoyl dehydrogenase: lpdA; 2-oxoglutarate dehydrogenase E2 component (dihydrolipoamide succinyltransferase): odhB.
L-Glutamine <=> D-Glutamine (R00579, EC 5.1.1.10). Catalysed by amino-acid racemase: KIH87_04400.
2-Methylpropanoyl-CoA <=> 2-Methylprop-2-enoyl-CoA. 2-Methylpropanoyl-CoA + Acceptor <=> 2-Methylprop-2-enoyl-CoA + Reduced acceptor (R02661, EC 1.3.8.7). Catalysed by acyl-CoA dehydrogenase: KIH87_12235, KIH87_13180.
